# Starch and sucrose metabolism - Campylobacter jejuni subsp. jejuni 00-2426
KEGG pathway cjej00500
Organism: Campylobacter jejuni subsp. jejuni 00-2426 (Prokaryotes > Bacteria > Campylobacterota > Campylobacter)
Genes are placed on KEGG's reference pathway by orthology. The organism may not use every step.
Class: Metabolism > Carbohydrate metabolism

Reactions:
* D-Glucose 1-phosphate => UDP-glucose. UTP + D-Glucose 1-phosphate <=> Diphosphate + UDP-glucose (R00289, EC 2.7.7.9). Catalysed by UTP--glucose-1-phosphate uridylyltransferase: N564_01527.
* D-Glucose 1-phosphate <=> D-Glucose 6-phosphate (R08639, EC 5.4.2.2). Catalysed by phosphomannomutase / phosphoglucomutase: N564_01404.
* D-Glucose 6-phosphate <=> D-Fructose 6-phosphate (R00771, EC 5.3.1.9). Catalysed by glucose-6-phosphate isomerase: N564_01526.
